One subsystem of cmtKEGGModel (sysbiomics/Cordyceps_militaris-GEM), a genome-scale metabolic model of an organism or community that the file does not name: 5 reactions and 2 genes.

reaction | equation | compartment | EC | gene rule | PMID
1-methylxanthine:oxygen oxidoreductase | H2O + Oxygen + 1-Methylxanthine -> Hydrogen peroxide + 1-Methyluric acid | system | 1.17.3.2 | CCM_08980 | -
1,7-dimethylxanthine:oxygen oxidoreductase | H2O + Oxygen + 1,7-Dimethylxanthine <-> Hydrogen peroxide + 1,7-Dimethyluric acid | system | 1.17.3.2 | CCM_08980 | -
3,7-dimethylxanthine:oxygen oxidoreductase | H2O + Oxygen + Theobromine -> Hydrogen peroxide + 3,7-Dimethyluric acid | system | 1.17.3.2 | CCM_08980 | -
7-methylxanthine:oxygen oxidoreductase | H2O + Oxygen + 7-Methylxanthine -> Hydrogen peroxide + 7-Methyluric acid | system | 1.17.3.2 | CCM_08980 | -
R07981 | 2 H2O + Oxygen + 1,3,7-Trimethyluric acid <-> CO2 + Hydrogen peroxide + 3,6,8-Trimethylallantoin | system | 1.7.3.3 | CCM_09432 | -

Subsystem: Caffeine metabolism